One subsystem of Bdivergens1802A (maureencarey/paradigm), a genome-scale metabolic model of an organism or community that the file does not name: 5 reactions and 2 genes.
The model file names no subsystems; reactions are grouped by the subsystem or pathway that their identifiers have in BiGG, VMH, KEGG or MetaCyc, so a group may be only a fragment of its pathway.

- 4-Methyl-2-oxopentanoate + L-Glutamate => 2-Oxoglutarate + L-Leucine in the cytosol. Leucine transaminase (irreversible) (EC 2.6.1.6, 2.6.1.67, 2.6.1.42), encoded by Bdiv_016290-t42_1-p1.
- 3-Methyl-2-oxobutanoate + H+ + Lipoamide => S-(2-Methylpropanoyl)-dihydrolipoamide + CO2 in the cytosol. 3-Methyl-2-oxobutanoate:lipoamide oxidoreductase(decarboxylating and acceptor-2-methylpropanoylating) (EC 1.2.4.4), encoded by Bdiv_020830c-t42_1-p1.
- 2-Oxobutanoate + H+ + Pyruvate => (S)-2-Aceto-2-hydroxybutanoate + CO2 in the cytosol. 2-aceto-2-hydroxybutanoate synthase (EC 2.2.1.6), no gene assigned.
- (S)-2-Aceto-2-hydroxybutanoate + H+ + Nicotinamide adenine dinucleotide phosphate - reduced => (R)-2,3-Dihydroxy-3-methylpentanoate + Nicotinamide adenine dinucleotide phosphate in the cytosol. Ketol-acid reductoisomerase (2-Acetolactate) (EC 1.1.1.86), no gene assigned.
- (R)-2,3-Dihydroxy-3-methylpentanoate => (S)-3-Methyl-2-oxopentanoate + H2O in the cytosol. Dihydroxy-acid dehydratase (2,3-dihydroxy-3-methylpentanoate) (EC 4.2.1.9), no gene assigned.

Genes: Bdiv_016290-t42_1-p1, Bdiv_020830c-t42_1-p1

Subsystem: Valine, leucine, and isoleucine metabolism